PHAs Metabolism in Streptococcus equi subsp zooepidemicus H70
Subsystem of EMBL GEMs Streptococcus equi subsp zooepidemicus H70, a genome-scale metabolic model of Streptococcus equi subsp zooepidemicus H70. It holds 4 reactions.
The model file names no subsystems; reactions are grouped by the subsystem or pathway that their identifiers have in BiGG, VMH, KEGG or MetaCyc, so a group may be only a fragment of its pathway.

1. 3 Hydroxyacyl ACPCoA Transacylase (3HAACOAT120)
   (R)-3-Hydroxydodecanoyl-[acyl-carrier protein] + CoA ⇌ Acyl carrier protein + (R)-3-Hydroxydodecanoyl-CoA  (cytosol)

2. 3 Hydroxyacyl ACPCoA Transacylase (3HAACOAT60)
   (R)-3-Hydroxyhexanoyl-[acyl-carrier protein] + CoA ⇌ Acyl carrier protein + (R)-Hydroxyhexanoyl-CoA  (cytosol)

3. 3R  3 Hydroxyacyl CoANADP oxidoreductase (RHACOAR60), EC 1.1.1.36
   3-Oxohexanoyl-CoA + H+ + NADPH ⇌ NADP+ + (R)-Hydroxyhexanoyl-CoA  (cytosol)

4. R  Hydroxyacyl CoANADP oxidoreductase (RHACOAR120)
   3-Oxododecanoyl-CoA + H+ + NADPH ⇌ NADP+ + (R)-3-Hydroxydodecanoyl-CoA  (cytosol)